A KEGG organism pathway
Organism: Enterococcus faecium DO (Prokaryotes > Bacteria > Bacilli > Enterococcus)
Genes are placed on KEGG's reference pathway by orthology. The organism may not use every step.

[Reactions]
* 1D-myo-Inositol 3-phosphate => myo-Inositol. 1D-myo-Inositol 3-phosphate + H2O <=> myo-Inositol + Orthophosphate (R01187, EC 3.1.3.25). Catalysed by myo-inositol-1(or 4)-monophosphatase: suhB (HMPREF0351_11230).
* Inositol 1-phosphate => myo-Inositol. Inositol 1-phosphate + H2O <=> myo-Inositol + Orthophosphate (R01185, EC 3.1.3.25). Catalysed by myo-inositol-1(or 4)-monophosphatase: suhB.
* 3D-3,5/4-Trihydroxycyclohexane-1,2-dione => 5-Deoxy-D-glucuronate. 3D-3,5/4-Trihydroxycyclohexane-1,2-dione + H2O <=> 5-Deoxy-D-glucuronate (R08603, EC 3.7.1.22). Catalysed by 3D-(3,5/4)-trihydroxycyclohexane-1,2-dione acylhydrolase (decyclizing): iolD (HMPREF0351_13047).
* 5-Deoxy-D-glucuronate <=> 2-Deoxy-5-keto-D-gluconic acid (R08503, EC 5.3.1.30). Catalysed by 5-deoxy-glucuronate isomerase: iolB (HMPREF0351_13049).
* 2-Deoxy-5-keto-D-gluconic acid => 2-Deoxy-5-keto-D-gluconic acid 6-phosphate. 2-Deoxy-5-keto-D-gluconic acid + ATP <=> 2-Deoxy-5-keto-D-gluconic acid 6-phosphate + ADP (R05661, EC 2.7.1.92). Catalysed by 5-dehydro-2-deoxygluconokinase: iolC (HMPREF0351_13048).
* Glycerone phosphate => D-Glyceraldehyde 3-phosphate. D-Glyceraldehyde 3-phosphate <=> Glycerone phosphate (R01015, EC 5.3.1.1). Catalysed by triosephosphate isomerase (TIM): tpiA (HMPREF0351_12065).
* myo-Inositol 4-phosphate => myo-Inositol. myo-Inositol 4-phosphate + H2O <=> myo-Inositol + Orthophosphate (R01186, EC 3.1.3.25). Catalysed by myo-inositol-1(or 4)-monophosphatase: suhB.

Name of this pathway: Inositol phosphate metabolism - Enterococcus faecium DO
KEGG pathway efu00562
Class: Metabolism > Carbohydrate metabolism
